lane121s003965_shovill (franciscozorrilla/soil_auxo): Cofactor and Prosthetic Group Biosynthesis
Organism: an organism or community that the file does not name
91 reactions and 105 genes.
The model file names no subsystems; reactions are grouped by the subsystem or pathway that their identifiers have in BiGG, VMH, KEGG or MetaCyc, so a group may be only a fragment of its pathway.

1. 4-amino-4-deoxychorismate synthase, EC 2.6.1.85
   Chorismate + L-Glutamine => 4-amino-4-deoxychorismate + L-Glutamate  (cytosol)
   Genes: contig00004_42 or (contig00025_8 and contig00025_9)
   Rhea 11672, 11673; KEGG R01716; MetaNetX MNXR95440

2. 4-aminobenzoate synthase, EC 4.1.3.38
   4-amino-4-deoxychorismate => 4-Aminobenzoate + H+ + Pyruvate  (cytosol)
   Genes: contig00002_206 or contig00025_7
   Rhea 16201, 16202; KEGG R05553; MetaNetX MNXR95436

3. Dihydropteroate synthase, EC 2.5.1.15
   4-Aminobenzoate + 6-hydroxymethyl-dihydropterin pyrophosphate => Dihydropteroate + Diphosphate  (cytosol)
   Genes: contig00025_6
   Rhea 19949, 19950; KEGG R03067; MetaNetX MNXR140085

4. Dihydrofolate synthase, EC 6.3.2.12, 6.3.2.17
   ATP + Dihydropteroate + L-Glutamate => ADP + 7,8-Dihydrofolate + H+ + Phosphate  (cytosol)
   Genes: contig00002_277
   Rhea 23584, 23585; KEGG R02237; MetaNetX MNXR140043

5. Dihydrofolate reductase, EC 1.5.1.3
   7,8-Dihydrofolate + H+ + NADPH <=> NADP+ + 5,6,7,8-Tetrahydrofolate  (cytosol)
   Genes: contig00001_999 or contig00011_39
   Rhea 15009, 15010; KEGG R00939; MetaNetX MNXR97401

6. 1-deoxy-D-xylulose 5-phosphate synthase, EC 2.2.1.7
   Glyceraldehyde 3-phosphate + H+ + Pyruvate => CO2 + 1-deoxy-D-xylulose 5-phosphate  (cytosol)
   Genes: contig00002_9
   Rhea 12605, 12606; KEGG R05636; MetaNetX MNXR97831

7. 1-deoxy-D-xylulose reductoisomerase, EC 1.1.1.267
   1-deoxy-D-xylulose 5-phosphate + H+ + NADPH => 2-C-methyl-D-erythritol 4-phosphate + NADP+  (cytosol)
   Genes: contig00003_108 or contig00015_48
   Rhea 13717, 13718; KEGG R05688; MetaNetX MNXR97830

8. 2-C-methyl-D-erythritol 4-phosphate cytidylyltransferase, EC 2.7.7.60
   2-C-methyl-D-erythritol 4-phosphate + CTP + H+ => 4-(cytidine 5'-diphospho)-2-C-methyl-D-erythritol + Diphosphate  (cytosol)
   Genes: contig00021_8
   Rhea 13429, 13430; KEGG R05633; MetaNetX MNXR96807

9. 4-(cytidine 5'-diphospho)-2-C-methyl-D-erythritol kinase, EC 2.7.1.148
   4-(cytidine 5'-diphospho)-2-C-methyl-D-erythritol + ATP => 2-phospho-4-(cytidine 5'-diphospho)-2-C-methyl-D-erythritol + ADP + H+  (cytosol)
   Genes: contig00025_33
   Rhea 18437, 18438; KEGG R05634; MetaNetX MNXR96558

10. 2-C-methyl-D-erythritol 2,4-cyclodiphosphate synthase, EC 4.6.1.12
   2-phospho-4-(cytidine 5'-diphospho)-2-C-methyl-D-erythritol => 2-C-methyl-D-erythritol 2,4-cyclodiphosphate + CMP  (cytosol)
   Genes: contig00021_9
   Rhea 23864, 23865; KEGG R05637; MetaNetX MNXR101424

11. 2C-methyl-D-erythritol 2,4 cyclodiphosphate dehydratase
   2-C-methyl-D-erythritol 2,4-cyclodiphosphate + NADH => 1-hydroxy-2-methyl-2-(E)-butenyl 4-diphosphate + H2O + NAD+  (cytosol)
   Genes: contig00002_108
   MetaNetX MNXR101448

12. 1-hydroxy-2-methyl-2-(E)-butenyl 4-diphosphate reductase (dmpp), EC 1.17.1.2
   1-hydroxy-2-methyl-2-(E)-butenyl 4-diphosphate + H+ + NADH => Dimethylallyl diphosphate + H2O + NAD+  (cytosol)
   Genes: contig00002_117 or contig00006_209
   MetaNetX MNXR97524

13. Dimethylallyltranstransferase, EC 2.5.1.1
   Dimethylallyl diphosphate + Isopentenyl diphosphate => Geranyl diphosphate + Diphosphate  (cytosol)
   Genes: contig00002_10
   Rhea 22408, 22409; KEGG R01658; MetaNetX MNXR97512

14. Geranyltranstransferase, EC 2.5.1.10
   Geranyl diphosphate + Isopentenyl diphosphate => Farnesyl diphosphate + Diphosphate  (cytosol)
   Genes: contig00002_10
   Rhea 19361, 19362; KEGG R02003; MetaNetX MNXR99634

15. Octaprenyl pyrophosphate synthase, EC 2.5.1.90
   Farnesyl diphosphate + 5 Isopentenyl diphosphate => All-trans-Octaprenyl diphosphate + 5 Diphosphate  (cytosol)
   Rhea 27798, 27799; KEGG R09248; MetaNetX MNXR102153

16. Undecaprenyl diphosphate synthase, EC 2.5.1.31
   Farnesyl diphosphate + 8 Isopentenyl diphosphate + H+ => 8 Diphosphate + Undecaprenyl diphosphate  (cytosol)
   MetaNetX MNXR105043

17. Isopentenyl-diphosphate D-isomerase, EC 5.3.3.2
   Isopentenyl diphosphate <=> Dimethylallyl diphosphate  (cytosol)
   Genes: contig00006_208
   Rhea 23284, 23285; KEGG R01123; MetaNetX MNXR100796

18. 1-hydroxy-2-methyl-2-(E)-butenyl 4-diphosphate reductase (ipdp), EC 1.17.1.2
   1-hydroxy-2-methyl-2-(E)-butenyl 4-diphosphate + H+ + NADH => H2O + Isopentenyl diphosphate + NAD+  (cytosol)
   Genes: contig00002_117 or contig00006_209
   MetaNetX MNXR100874

19. Thiazole phosphate synthesis
   ATP + L-Cysteine + 1-deoxy-D-xylulose 5-phosphate + L-Tyrosine => 4-Hydroxy-benzyl alcohol + 4-Methyl-5-(2-phosphoethyl)-thiazole + L-Alanine + AMP + CO2 + H2O + H+ + Diphosphate  (cytosol)
   Genes: (contig00002_453 and contig00002_454) or (contig00002_453 and contig00010_167) or (contig00007_48 and contig00010_167) or (contig00002_219 and contig00002_453 and contig00010_167)
   MetaNetX MNXR104858

20. Thiamine-phosphate diphosphorylase, EC 2.5.1.3
   2-Methyl-4-amino-5-hydroxymethylpyrimidine diphosphate + 4-Methyl-5-(2-phosphoethyl)-thiazole + H+ => Diphosphate + Thiamin monophosphate  (cytosol)
   Genes: contig00009_75 or contig00010_171
   Rhea 22328, 22329; KEGG R03223; MetaNetX MNXR104908

21. Thiamine-phosphate kinase, EC 2.7.4.16
   ATP + Thiamin monophosphate => ADP + Thiamine diphosphate  (cytosol)
   Genes: contig00002_453
   Rhea 15913, 15914; KEGG R00617; MetaNetX MNXR104907

22. Thiamin pyrophosphatase, EC 3.6.1.-, 3.6.1.15
   H2O + Thiamine diphosphate => H+ + Phosphate + Thiamin monophosphate  (cytosol)
   Genes: contig00032_30
   Rhea 27998, 27999; KEGG R00615; MetaNetX MNXR104756

23. 8-amino-7-oxononanoate synthase, EC 2.3.1.47
   L-Alanine + H+ + Pimeloyl-CoA <=> 8-Amino-7-oxononanoate + CO2 + CoA  (cytosol)
   Genes: contig00003_409
   Rhea 20712, 20713; KEGG R03210; MetaNetX MNXR95854

24. Adenosylmethionine-8-amino-7-oxononanoate transaminase, EC 2.6.1.62
   8-Amino-7-oxononanoate + S-Adenosyl-L-methionine <=> S-Adenosyl-4-methylthio-2-oxobutanoate + 7,8-Diaminononanoate  (cytosol)
   Genes: contig00003_411
   Rhea 16861, 16862; KEGG R03231; MetaNetX MNXR95806

25. Dethiobiotin synthase, EC 6.3.3.3
   ATP + CO2 + 7,8-Diaminononanoate => ADP + Dethiobiotin + 3 H+ + Phosphate  (cytosol)
   Genes: contig00003_410
   Rhea 15805, 15806; KEGG R03182; MetaNetX MNXR97180

26. Biotin synthase, EC 2.8.1.6
   Dethiobiotin + 2 Sulfur <=> Biotin + Hydrogen sulfide  (cytosol)
   Genes: contig00002_137
   MetaNetX MNXR138148

27. Glutamyl-tRNA synthetase, EC 6.1.1.17, 6.1.1.24
   ATP + L-Glutamate + TRNA (Glu) => AMP + L-Glutamyl-tRNA(Glu) + Diphosphate  (cytosol)
   Genes: contig00021_10
   KEGG R05578; MetaNetX MNXR100295

28. Glutamyl-tRNA reductase, EC 1.2.1.70
   L-Glutamyl-tRNA(Glu) + H+ + NADPH => L-Glutamate 1-semialdehyde + NADP+ + TRNA (Glu)  (cytosol)
   Genes: contig00002_286
   KEGG R04109; MetaNetX MNXR100294

29. Glutamate-1-semialdehyde aminotransferase, EC 5.4.3.8
   L-Glutamate 1-semialdehyde <=> 5-Amino-4-oxopentanoate  (cytosol)
   Genes: contig00002_281 or contig00009_165
   Rhea 14265, 14266; KEGG R02272; MetaNetX MNXR99850

30. Porphobilinogen synthase, EC 4.2.1.24
   2 5-Amino-4-oxopentanoate => 2 H2O + H+ + Porphobilinogen  (cytosol)
   Genes: contig00002_282
   Rhea 24064, 24065; KEGG R00036; MetaNetX MNXR103095

31. Hydroxymethylbilane synthase, EC 2.5.1.61, 4.3.1.8
   H2O + 4 Porphobilinogen => Hydroxymethylbilane + 4 Ammonium  (cytosol)
   Genes: contig00002_284
   Rhea 13185, 13186; KEGG R00084; MetaNetX MNXR100658

32. Uroporphyrinogen-III synthase, EC 4.2.1.75
   Hydroxymethylbilane => H2O + Uroporphyrinogen III  (cytosol)
   Genes: contig00002_283
   Rhea 18965, 18966; KEGG R03165; MetaNetX MNXR105139

33. Uroporphyrinogen decarboxylase (uroporphyrinogen III), EC 4.1.1.37
   4 H+ + Uroporphyrinogen III => 4 CO2 + Coproporphyrinogen III  (cytosol)
   Genes: contig00004_203
   Rhea 19865, 19866; KEGG R03197; MetaNetX MNXR105140

34. Coproporphyrinogen oxidase (O2 required), EC 1.3.3.3
   Coproporphyrinogen III + 2 H+ + O2 => 2 CO2 + 2 H2O + Protoporphyrinogen IX  (cytosol)
   Genes: contig00002_144 or contig00010_24
   Rhea 18257, 18258; KEGG R03220; MetaNetX MNXR96880

35. Protoporphyrinogen oxidase (aerobic), EC 1.3.3.4
   1.5 O2 + Protoporphyrinogen IX => 3 H2O + Protoporphyrin  (cytosol)
   Genes: contig00004_201 or contig00005_270
   MetaNetX MNXR103128

36. S-adenosylmethione:2-demthylmenaquinole methyltransferase (menaquinone 8), EC 2.1.1.163
   2-Demethylmenaquinol 8 + S-Adenosyl-L-methionine => S-Adenosyl-L-homocysteine + H+ + Menaquinol 8  (cytosol)
   Genes: contig00001_369 or contig00007_121
   Rhea 30063, 30064; MetaNetX MNXR95819

37. S-adenosylmethione:2-demethylmenaquinone methyltransferase
   2-Demethylmenaquinone 8 + S-Adenosyl-L-methionine => S-Adenosyl-L-homocysteine + H+ + Menaquinone 8  (cytosol)
   Genes: contig00007_121
   MetaNetX MNXR95823

38. 5-amino-6-(5-phosphoribosylamino)uracil reductase, EC 1.1.1.193
   5-Amino-6-(5'-phosphoribosylamino)uracil + H+ + NADPH => 5-Amino-6-(5'-phosphoribitylamino)uracil + NADP+  (cytosol)
   Genes: contig00003_401
   Rhea 17845, 17846; KEGG R03458; MetaNetX MNXR95898

39. Pyrimidine phosphatase, EC 3.1.3.-, 3.1.3.104
   5-Amino-6-(5'-phosphoribitylamino)uracil + H2O => 4-(1-D-Ribitylamino)-5-aminouracil + Phosphate  (cytosol)
   Rhea 25197, 25198; KEGG R07280; MetaNetX MNXR96145

40. Riboflavin synthase, EC 2.5.1.78, 2.5.1.9
   4-(1-D-Ribitylamino)-5-aminouracil + 3,4-dihydroxy-2-butanone 4-phosphate => 6,7-Dimethyl-8-(1-D-ribityl)lumazine + 2 H2O + Phosphate  (cytosol)
   Genes: contig00003_404 or (contig00003_402 and contig00003_404)
   KEGG R04457; MetaNetX MNXR97501

41. Riboflavin synthase, EC 2.5.1.9
   2 6,7-Dimethyl-8-(1-D-ribityl)lumazine => 4-(1-D-Ribitylamino)-5-aminouracil + Riboflavin C17H20N4O6  (cytosol)
   Genes: contig00003_402 and contig00003_404
   Rhea 20772, 20773; KEGG R00066; MetaNetX MNXR103430

42. Riboflavin kinase, EC 2.7.1.26
   ATP + Riboflavin C17H20N4O6 => ADP + FMN C17H19N4O9P + H+  (cytosol)
   Genes: contig00003_96
   Rhea 14357, 14358; KEGG R00549; MetaNetX MNXR103429

43. FMN adenylyltransferase, EC 2.7.7.2
   ATP + FMN C17H19N4O9P + H+ => FAD + Diphosphate  (cytosol)
   Genes: contig00003_96
   Rhea 17237, 17238; KEGG R00161; MetaNetX MNXR95501

44. FMN reductase, EC 1.5.1.-, 1.5.1.36, 1.5.1.39, 1.5.1.41, 1.5.1.42
   FMN C17H19N4O9P + H+ + NADH => Reduced FMN + NAD+  (cytosol)
   Rhea 21620, 21621; KEGG R05705; MetaNetX MNXR99607

45. Aspartate 1-decarboxylase, EC 4.1.1.11, 4.1.1.15
   L-Aspartate + H+ => Beta-Alanine + CO2  (cytosol)
   Genes: contig00001_646 or contig00006_164
   Rhea 19497, 19498; KEGG R00489; MetaNetX MNXR96077

46. Pantothenate synthase, EC 6.3.2.1
   Beta-Alanine + ATP + (R)-Pantoate => AMP + H+ + (R)-Pantothenate + Diphosphate  (cytosol)
   Genes: contig00006_165
   Rhea 10912, 10913; KEGG R02473; MetaNetX MNXR102345

47. Pantothenate kinase, EC 2.7.1.33
   ATP + (R)-Pantothenate => D-4'-Phosphopantothenate + ADP + H+  (cytosol)
   Genes: contig00001_360 or contig00025_12
   Rhea 16373, 16374; KEGG R03018; MetaNetX MNXR103050

48. Phosphopantothenate-cysteine ligase, EC 6.3.2.5
   D-4'-Phosphopantothenate + CTP + L-Cysteine => N-((R)-4-Phosphopantothenoyl)-L-cysteine + CMP + H+ + Diphosphate  (cytosol)
   Genes: contig00001_28 or contig00001_340
   Rhea 19397, 19398; KEGG R04231; MetaNetX MNXR103119

49. Phosphopantothenoylcysteine decarboxylase, EC 4.1.1.36
   N-((R)-4-Phosphopantothenoyl)-L-cysteine + H+ => CO2 + Pantetheine 4'-phosphate  (cytosol)
   Genes: contig00001_28 or contig00001_340 or contig00003_156
   Rhea 16793, 16794; KEGG R03269; MetaNetX MNXR103098

50. Pantetheine-phosphate adenylyltransferase, EC 2.7.7.3
   ATP + H+ + Pantetheine 4'-phosphate => Dephospho-CoA + Diphosphate  (cytosol)
   Genes: contig00003_216
   Rhea 19801, 19802; KEGG R03035; MetaNetX MNXR95892

51. Dephospho-CoA kinase, EC 2.7.1.24
   ATP + Dephospho-CoA => ADP + CoA + H+  (cytosol)
   Genes: contig00002_390
   Rhea 18245, 18246; KEGG R00130; MetaNetX MNXR97762

52. L-aspartate oxidase, EC 1.4.3.16
   L-Aspartate + O2 => Hydrogen peroxide + H+ + Iminoaspartate  (cytosol)
   Genes: contig00002_251
   Rhea 25876, 25877; KEGG R00481; MetaNetX MNXR96094

53. Quinolinate synthase, EC 2.5.1.72
   Dihydroxyacetone phosphate + Iminoaspartate => 2 H2O + Phosphate + Quinolinate  (cytosol)
   Genes: contig00002_249
   Rhea 25888, 25889; KEGG R04292; MetaNetX MNXR103400

54. Nicotinate-nucleotide diphosphorylase (carboxylating), EC 2.4.2.19
   2 H+ + 5-Phospho-alpha-D-ribose 1-diphosphate + Quinolinate => CO2 + Nicotinate D-ribonucleotide + Diphosphate  (cytosol)
   Genes: contig00002_250
   Rhea 12733, 12734; KEGG R03348; MetaNetX MNXR101980

55. 6-carboxyhexanoate-CoA ligase, EC 6.2.1.14
   ATP + CoA + Pimelate => AMP + Pimeloyl-CoA + Diphosphate  (cytosol)
   Rhea 14781, 14782; KEGG R03209; MetaNetX MNXR96667

56. 3,4-Dihydroxy-2-butanone-4-phosphate synthase, EC 4.1.99.12
   D-Ribulose 5-phosphate => 3,4-dihydroxy-2-butanone 4-phosphate + Formate  (cytosol)
   Genes: contig00003_403
   KEGG R07281; MetaNetX MNXR97178

57. GTP cyclohydrolase I, EC 3.5.4.16
   GTP + H2O => 2-Amino-4-hydroxy-6-(erythro-1,2,3-trihydroxypropyl)dihydropteridine triphosphate + Formate + H+  (cytosol)
   Genes: contig00006_194
   Rhea 17473, 17474; KEGG R00424; MetaNetX MNXR100453

58. Dihydroneopterin triphosphate pyrophosphatase, EC 3.6.1.67
   2-Amino-4-hydroxy-6-(erythro-1,2,3-trihydroxypropyl)dihydropteridine triphosphate + H2O => Dihydroneopterin monophosphate + H+ + Diphosphate  (cytosol)
   Genes: contig00001_603 or contig00002_602 or contig00007_160 or contig00007_272 or contig00011_147
   Rhea 25302, 25303; KEGG R04638; MetaNetX MNXR97680

59. Dihydroneopterin monophosphate dephosphorylase, EC 3.6.1.-
   Dihydroneopterin monophosphate + H2O => Dihydroneopterin + Phosphate  (cytosol)
   Genes: contig00001_1046
   Rhea 25306, 25307; KEGG R04621; MetaNetX MNXR126238

60. Dihydroneopterin aldolase reversible, EC 4.1.2.25
   Dihydroneopterin <=> 6-hydroxymethyl dihydropterin + Glycolaldehyde  (cytosol)
   Rhea 10540, 10541; KEGG R03504; MetaNetX MNXR125603

61. GTP diphosphokinase, EC 2.7.6.5
   ATP + GTP => AMP + Guanosine 3'-diphosphate 5'-triphosphate + H+  (cytosol)
   Genes: contig00002_229
   Rhea 22088, 22089; KEGG R00429; MetaNetX MNXR100457

62. Guanosine 3'-diphosphate 5'-triphosphate 3'-diphosphatase, EC 3.1.7.2
   Guanosine 3'-diphosphate 5'-triphosphate + H2O => GTP + Diphosphate  (cytosol)
   Rhea 33055, 33056; MetaNetX MNXR100094

63. Hydroxyethylthiazole kinase, EC 2.7.1.50
   4-Methyl-5-(2-hydroxyethyl)-thiazole + ATP => 4-Methyl-5-(2-phosphoethyl)-thiazole + ADP + H+  (cytosol)
   Genes: contig00009_74
   Rhea 24212, 24213; KEGG R04448; MetaNetX MNXR100611

64. Hydroxymethylpyrimidine kinase (ATP), EC 2.7.1.49
   4-Amino-5-hydroxymethyl-2-methylpyrimidine + ATP => 4-Amino-2-methyl-5-phosphomethylpyrimidine + ADP + H+  (cytosol)
   Genes: contig00010_166 or contig00012_48
   MetaNetX MNXR143164

65. Phosphomethylpyrimidine kinase, EC 2.7.4.7
   4-Amino-2-methyl-5-phosphomethylpyrimidine + ATP => 2-Methyl-4-amino-5-hydroxymethylpyrimidine diphosphate + ADP  (cytosol)
   Genes: contig00010_166 or contig00012_48
   MetaNetX MNXR143305

66. 2-Methyl-4-amino-5-hydroxymethylpyrimidine diphosphatase
   2-Methyl-4-amino-5-hydroxymethylpyrimidine diphosphate + H2O => 4-Amino-2-methyl-5-phosphomethylpyrimidine + H+ + Phosphate  (cytosol)
   Genes: contig00010_26 or contig00032_30
   MetaNetX MNXR142616

67. Isochorismate synthase, EC 5.4.4.2
   Chorismate <=> Isochorismate  (cytosol)
   Genes: contig00001_892 or contig00002_675
   Rhea 18985, 18986; KEGG R01717; MetaNetX MNXR100784

68. Isochorismatase, EC 3.3.2.1
   H2O + Isochorismate => 2,3-Dihydro-2,3-dihydroxybenzoate + Pyruvate  (cytosol)
   Genes: contig00001_890 or contig00045_7
   Rhea 11112, 11113; KEGG R03037; MetaNetX MNXR100785

69. 2,3-dihydro-2,3-dihydroxybenzoate dehydrogenase, EC 1.3.1.28
   2,3-Dihydro-2,3-dihydroxybenzoate + NAD+ <=> 2,3-Dihydroxybenzoate + H+ + NADH  (cytosol)
   Genes: contig00001_893
   Rhea 23824, 23825; KEGG R01505; MetaNetX MNXR97368

70. 2,3-dihydroxybenzoate adenylate synthase, EC 2.7.7.58
   2,3-Dihydroxybenzoate + ATP + H+ => (2,3-Dihydroxybenzoyl)adenylate + Diphosphate  (cytosol)
   Genes: contig00001_891
   Rhea 20229, 20230; KEGG R01504; MetaNetX MNXR97369

71. Enterochelin synthase
   3 (2,3-Dihydroxybenzoyl)adenylate + 3 L-seryl-AMP => 6 AMP + Enterochelin + 10 H+  (cytosol)
   Rhea 28566, 28567; MetaNetX MNXR97933

72. Lipoate-ATP adenylate transferase, EC 2.7.7.63, 6.3.1.20
   ATP + Lipoate + H+ => Lipoyl-AMP + Diphosphate  (cytosol)
   Genes: contig00004_183
   Rhea 12913, 12914; KEGG R07770; MetaNetX MNXR101081

73. Lipoyl-adenylate protein ligase
   Lipoyl-AMP => AMP + Lipoate (protein bound)  (cytosol)
   Genes: contig00004_183
   MetaNetX MNXR101080

74. 3-methyl-2-oxobutanoate hydroxymethyltransferase, EC 2.1.2.11
   3-Methyl-2-oxobutanoate + H2O + 5,10-Methylenetetrahydrofolate => 2-Dehydropantoate + 5,6,7,8-Tetrahydrofolate  (cytosol)
   Genes: contig00006_166
   Rhea 11824, 11825; KEGG R01226; MetaNetX MNXR101702

75. 2-dehydropantoate 2-reductase, EC 1.1.1.169
   2-Dehydropantoate + H+ + NADPH => NADP+ + (R)-Pantoate  (cytosol)
   Genes: contig00003_207 or contig00006_307 or contig00008_108
   Rhea 16233, 16234; KEGG R02472; MetaNetX MNXR97779

76. NAD diphosphatase, EC 3.6.1.22, 3.6.1.9
   H2O + NAD+ => AMP + 2 H+ + NMN  (cytosol)
   Genes: contig00009_3 or contig00015_54
   Rhea 11800, 11801; KEGG R00103; MetaNetX MNXR101861

77. Nicotinamide-nucleotide adenylyltransferase, EC 2.7.7.1, 2.7.7.18
   ATP + H+ + NMN => NAD+ + Diphosphate  (cytosol)
   Genes: contig00002_159 or contig00002_184
   Rhea 21360, 21361; KEGG R00137; MetaNetX MNXR95841

78. NAD kinase, EC 2.7.1.23
   ATP + NAD+ => ADP + H+ + NADP+  (cytosol)
   Genes: contig00004_77
   Rhea 18629, 18630; KEGG R00104; MetaNetX MNXR101882

79. NAD nucleosidase, EC 3.2.2.5, 3.2.2.6, 3.5.1.-
   H2O + NAD+ => ADPribose + H+ + Nicotinamide  (cytosol)
   Rhea 16301, 16302; KEGG R00102; MetaNetX MNXR101888

80. Nicotinamidase, EC 3.5.1.19
   H2O + Nicotinamide => Nicotinate + Ammonium  (cytosol)
   Genes: contig00001_384 or contig00001_979 or contig00006_113 or contig00009_7 or contig00045_7
   Rhea 14545, 14546; KEGG R01268; MetaNetX MNXR101977

81. NAD synthase (nh3), EC 6.3.1.5, 6.3.5.1
   ATP + Deamino-NAD+ + Ammonium => AMP + H+ + NAD+ + Diphosphate  (cytosol)
   Genes: contig00014_64
   Rhea 21188, 21189; KEGG R00189; MetaNetX MNXR101897

82. PDBL_3
   Dihydroxyacetone phosphate + L-Glutamine + D-Ribulose 5-phosphate => L-Glutamate + 3 H2O + H+ + Phosphate + Pyridoxal 5'-phosphate  (cytosol)

83. Pyridoxal 5-phosphate phosphatase, EC 3.1.3.74
   H2O + Pyridoxal 5'-phosphate => Phosphate + Pyridoxal  (cytosol)
   Genes: contig00001_557 or contig00010_26 or contig00012_33
   Rhea 20533, 20534; KEGG R00173; MetaNetX MNXR103368

84. Pyridoxal kinase, EC 2.7.1.35
   ATP + Pyridoxal => ADP + H+ + Pyridoxal 5'-phosphate  (cytosol)
   Rhea 10224, 10225; KEGG R00174; MetaNetX MNXR103361

85. Ribosylnicotinamide kinase, EC 2.7.1.22
   ATP + N Ribosylnicotinamide => ADP + H+ + NMN  (cytosol)
   Genes: contig00002_184
   Rhea 14017, 14018; KEGG R02324; MetaNetX MNXR104069

86. (L-seryl)adenylate synthase
   ATP + H+ + L-Serine <=> Diphosphate + L-seryl-AMP  (cytosol)
   Genes: contig00008_155 or contig00016_64
   Rhea 28570, 28571; MetaNetX MNXR104332

87. O-succinylbenzoate-CoA synthase, EC 4.2.1.113
   2-Succinyl-6-hydroxy-2,4-cyclohexadiene-1-carboxylate => H2O + O-Succinylbenzoate  (cytosol)
   Genes: contig00002_670
   Rhea 10196, 10197; KEGG R04031; MetaNetX MNXR108605

88. O-succinylbenzoate-CoA ligase, EC 6.2.1.26
   ATP + CoA + O-Succinylbenzoate => AMP + Diphosphate + O-Succinylbenzoyl-CoA  (cytosol)
   Genes: contig00002_671
   Rhea 17009, 17010; KEGG R04030; MetaNetX MNXR104612

89. Naphthoate synthase, EC 4.1.3.36
   O-Succinylbenzoyl-CoA => CoA + 1,4-Dihydroxy-2-naphthoate  (cytosol)
   Genes: contig00002_672
   Rhea 15525, 15526; KEGG R04150; MetaNetX MNXR102012

90. Iron-sulfur cluster damage (peroxide, spontaneous)
   2 [4Fe-4S] iron-sulfur cluster + Hydrogen peroxide + 2 H+ => 2 [3Fe-4S] damaged iron-sulfur cluster + 2 Iron (Fe3+) + 2 H2O  (cytosol)
   Genes: none (spontaneous)
   MetaNetX MNXR99585

91. Iron-sulfur cluster repair
   [3Fe-4S] damaged iron-sulfur cluster + Fe2+ => [4Fe-4S] iron-sulfur cluster  (cytosol)
   Genes: contig00027_10
   MetaNetX MNXR99587